Fatty acid oxidation in Actinobacillus pleuropneumoniae serovar 4 str M62
Subsystem of AGORA2 Actinobacillus pleuropneumoniae serovar 4 str M62, a genome-scale metabolic model of Actinobacillus pleuropneumoniae serovar 4 str M62, version 2.01. It holds 19 reactions and 12 genes.

- Acetyl-CoA + Butanoyl-CoA <=> 3-Oxohexanoyl-CoA + Coenzyme A in the cytosol. acetyl-CoA C-acyltransferase (butanoyl-CoA) (r) (EC 2.3.1.16), encoded by APPSER4_RS04410 or (WP_005601217.1 or APPSER4_RS04410).
- Acetyl-CoA + Hexanoyl-CoA (n-C6:0CoA) <=> 3-Oxooctanoyl-CoA + Coenzyme A in the cytosol. acetyl-CoA C-acyltransferase (hexanoyl-CoA) (r) (EC 2.3.1.16), encoded by APPSER4_RS04410.
- Acetyl-CoA + Octanoyl-CoA (n-C8:0CoA) <=> 3-Oxodecanoyl-CoA + Coenzyme A in the cytosol. acetyl-CoA C-acyltransferase (octanoyl-CoA) (r) (EC 2.3.1.16), encoded by APPSER4_RS04410.
- Acetyl-CoA + Decanoyl-CoA (n-C10:0CoA) <=> 3-Oxododecanoyl-CoA + Coenzyme A in the cytosol. acetyl-CoA C-acyltransferase (decanoyl-CoA) (r) (EC 2.3.1.16), encoded by APPSER4_RS04410.
- Acetyl-CoA + Dodecanoyl-CoA (n-C12:0CoA) <=> 3-Oxotetradecanoyl-CoA + Coenzyme A in the cytosol. acetyl-CoA C-acyltransferase (dodecanoyl-CoA) (r) (EC 2.3.1.16), encoded by APPSER4_RS04410.
- Acetyl-CoA + Tetradecanoyl-CoA (n-C14:0CoA) <=> 3-oxopalmitoyl-CoA(4-) + Coenzyme A in the cytosol. acetyl-CoA C-acyltransferase (tetradecanoyl-CoA) (r) (EC 2.3.1.16), encoded by APPSER4_RS04410.
- Water + O-Acylcarnitine <=> R total + L-Carnitine + proton in the cytosol. O-Acylcarnitine acylhydrolase, encoded by WP_039709254.1.
- Acetyl-CoA + ATP + Bicarbonate => ADP + proton + Malonyl-CoA + hydrogenphosphate in the cytosol. Acetyl Coenzyme A Carboxylase (EC 6.4.1.2), encoded by WP_005606056.1.
- acyl carrier protein + Malonyl-CoA <=> Coenzyme A + Malonyl-[acyl-carrier protein] in the cytosol. Malonyl Coenzyme A-Acp Transacylase (EC 2.3.1.85), encoded by WP_005606093.1 or APPSER4_RS09965.
- cis,cis-11,14-eicosadienoyl-CoA + Water => Coenzyme A + Cis,Cis-11,14-Eicosadienoic Acid + proton in the cytosol. Acylcoa Hydrolase, Cis, Cis-11, 14-Eicosadienoyl Coenzyme A, encoded by WP_005604962.1 or APPSER4_RS05980.
- (13Z,16Z)-Docosadi-13,16-enoyl-CoA + Water <=> Coenzyme A + 13,16-Docosadienoic acid + 2 proton in the cytosol. (13Z,16Z)-Docosadi-13,16-enoyl-CoA hydrolase, encoded by WP_005604962.1 or APPSER4_RS05980.
- Water + Octanoyl-ACP (n-C8:0ACP) => acyl carrier protein + proton + octanoate (n-C8:0) in the cytosol. fatty-acyl-ACP hydrolase (EC 3.1.2.21), encoded by WP_005604962.1 or APPSER4_RS05980.
- acyl carrier protein + Acetyl-CoA <=> Acetyl-ACP + Coenzyme A in the cytosol. Acetyl Coenzyme A Acp Transacylase (EC 2.3.1.38), encoded by unknown gene and APPSER4_RS06940.
- Decanoyl-ACP (n-C10:0ACP) + Water <=> acyl carrier protein + caprate + proton in the cytosol. fatty-acyl-ACP hydrolase, encoded by WP_005604962.1 or APPSER4_RS05980.
- (S)-3-Hydroxyacyl-CoA + Nicotinamide adenine dinucleotide <=> 3-Oxoacyl-CoA + proton + Nicotinamide adenine dinucleotide - reduced in the cytosol. (3S)-3-Hydroxyacyl-CoA:NAD+ oxidoreductase, encoded by APPSER4_RS04415.
- clupanodonyl CoA + Water => clupanodonic acid + Coenzyme A + proton in the cytosol. Palmitoyl Coenzyme A Hydrolase (EC 3.1.2.2), encoded by WP_005604962.1 or APPSER4_RS05980.
- 11Z,14Z,17Z-Eicosatrienoyl Coenzyme A + Water => 11,14,17-Eicosatrienoic acid + Coenzyme A + proton in the cytosol. Palmitoyl Coenzyme A Hydrolase (EC 3.1.2.2), encoded by WP_005604962.1 or APPSER4_RS05980.
- adrenyl coenzyme A + Water => adrenic acid + Coenzyme A + proton in the cytosol. Palmitoyl Coenzyme A Hydrolase (EC 3.1.2.2), encoded by WP_005604962.1 or APPSER4_RS05980.
- O2 + Palmitoyl-CoA (n-C16:0CoA) + All-trans-Retinol => Retinyl Palmitate + Coenzyme A + Water in the cytosol. Palmitoyl-CoA:retinol O-acyltransferase, encoded by WP_005604046.1 or APPSER4_RS03115.

Genes: APPSER4_RS04410, WP_005601217.1, WP_039709254.1, WP_005606056.1, APPSER4_RS06940, WP_005604962.1, APPSER4_RS05980, APPSER4_RS04415, WP_005606093.1, APPSER4_RS09965, WP_005604046.1, APPSER4_RS03115